One subsystem of EMBL GEMs Massilibacterium senegalense mt8, a genome-scale metabolic model of Massilibacterium senegalense mt8: 17 reactions and 17 genes.
The model file names no subsystems; reactions are grouped by the subsystem or pathway that their identifiers have in BiGG, VMH, KEGG or MetaCyc, so a group may be only a fragment of its pathway.

- Ethanol + Nicotinamide adenine dinucleotide phosphate ⇌ Acetaldehyde + H+ + Nicotinamide adenine dinucleotide phosphate - reduced in the cytosol. Alcohol dehydrogenase (ethanol, NADP) (EC 1.1.1.1, 1.1.1.184, 1.1.1.2), encoded by WP_062197043.1.
- D-Glycerate 2-phosphate ⇌ H2O + Phosphoenolpyruvate in the cytosol. Enolase (EC 4.2.1.11), encoded by WP_062199671.1.
- ADP + H+ + Phosphoenolpyruvate → ATP + Pyruvate in the cytosol. Pyruvate kinase (EC 2.7.1.40), encoded by WP_062199156.1.
- Coenzyme A + Nicotinamide adenine dinucleotide + Pyruvate → Acetyl-CoA + CO2 + Nicotinamide adenine dinucleotide - reduced in the cytosol. Pyruvate dehydrogenase (EC 2.3.1.12), encoded by WP_062197721.1 and WP_062197722.1 and WP_062197723.1 and WP_082419074.1.
- Nicotinamide adenine dinucleotide + Dihydrolipolprotein → H+ + Nicotinamide adenine dinucleotide - reduced + Lipoylprotein in the cytosol. Glycine-cleavage complex (EC 1.8.1.4), no gene assigned.
- D-Glycerate 2-phosphate ⇌ 3-Phospho-D-glycerate in the cytosol. Phosphoglycerate mutase (EC 5.4.2.12), encoded by WP_062200354.1 or WP_082418985.1.
- D-Fructose 1,6-bisphosphate ⇌ Dihydroxyacetone phosphate + Glyceraldehyde 3-phosphate in the cytosol. Fructose-bisphosphate aldolase (EC 4.1.2.13), encoded by WP_062200140.1.
- Dihydroxyacetone phosphate ⇌ Glyceraldehyde 3-phosphate in the cytosol. Triose-phosphate isomerase (EC 5.3.1.1), encoded by WP_062199675.1.
- Glyceraldehyde 3-phosphate + Nicotinamide adenine dinucleotide + Phosphate ⇌ 3-Phospho-D-glyceroyl phosphate + H+ + Nicotinamide adenine dinucleotide - reduced in the cytosol. Glyceraldehyde-3-phosphate dehydrogenase (EC 1.2.1.59), encoded by WP_062199123.1 or WP_062199679.1.
- 3-Phospho-D-glyceroyl phosphate + H+ + Nicotinamide adenine dinucleotide phosphate - reduced → Glyceraldehyde 3-phosphate + Nicotinamide adenine dinucleotide phosphate + Phosphate in the cytosol. Glyceraldehyde-3-phosphate dehydrogenase (NAD(P)+) (phosphorylating) (EC 1.2.1.59), encoded by WP_062199123.1.
- D-Fructose 1,6-bisphosphate + H2O → D-Fructose 6-phosphate + Phosphate in the cytosol. Fructose-bisphosphatase (EC 3.1.3.11), encoded by WP_062200133.1.
- ATP + D-Fructose 6-phosphate → ADP + D-Fructose 1,6-bisphosphate + H+ in the cytosol. Phosphofructokinase (EC 2.7.1.11), encoded by WP_062199158.1.
- D-Glucose 6-phosphate + H2O → D-Glucose + Phosphate in the cytosol. Glucose-6-phosphate phosphatase (EC 3.1.3.9), encoded by WP_062197718.1.
- ATP + D-Glucose → ADP + D-Glucose 6-phosphate + H+ in the cytosol. Hexokinase (D-glucose:ATP) (EC 2.7.1.2), no gene assigned.
- Glycogen + Phosphate → D-Glucose 1-phosphate in the cytosol. Glycogen phosphorylase, no gene assigned.
- ATP + D-Glucose 1-phosphate + H+ → ADPglucose + Diphosphate in the cytosol. Glucose-1-phosphate adenylyltransferase (EC 2.7.7.27), no gene assigned.
- ADPglucose → ADP + Glycogen + H+ in the cytosol. Glycogen synthase (ADPGlc) (EC 2.4.1.21), encoded by WP_062198225.1.

Subsystem: Glycolysis / Gluconeogenesis